AGORA2 Actinobacillus pleuropneumoniae serovar 4 str M62: Steroid metabolism
Organism: Actinobacillus pleuropneumoniae serovar 4 str M62
3 reactions and 4 genes.

1. Acetyl-CoA:cortisol O-acetyltransferase (ACCOACORAT)
   Acetyl-CoA + cortisol <=> CoA + Hydrocortisone acetate  (cytosol)
   Genes: WP_005605423.1

2. 3alpha,7alpha,24-trihydroxy-5beta-cholestanoyl-CoA oxidoreductase (NAD) (CE5166OR)
   25(S)-trihydroxycoprostanoyl-CoA + NAD+ <=> 3a,7a-Dihydroxy-5b-24-oxocholestanoyl-CoA + H+ + NADH  (cytosol)
   Genes: APPSER4_RS04415

3. cholesterol ester acylhydrolase (CHEAH)
   H2O + cholesterol ester <=> R total 2 position + cholesterol + H+  (cytosol)
   Genes: APPSER4_RS07895 or WP_005598895.1

Genes: WP_005605423.1, APPSER4_RS04415, APPSER4_RS07895, WP_005598895.1